D-Glutamine and D-glutamate metabolism in Anaerostipes caccae
Subsystem of 105841.48 (emmamglass/ProbioticsAndWomensHealth), a genome-scale metabolic model of Anaerostipes caccae. It holds 3 reactions and 3 genes.
The model file names no subsystems; reactions are grouped by the subsystem or pathway that their identifiers have in BiGG, VMH, KEGG or MetaCyc, so a group may be only a fragment of its pathway.
Identifiers like acac:EYQ97_17225 are KEGG genes, often of other species, which seem to stand in for this genome's matching genes.

1. UDP-N-acetylmuramate:L-alanine ligase (ADP-forming), EC 6.3.2.8
   UDP-MurNAc + ATP + L-Alanine => ADP + Phosphate + H+ + UDP-N-acetylmuramoyl-L-alanine  (cytosol)
   Genes: acac:EYQ97_17225

2. UDP-N-acetylmuramoyl-L-alanine:D-glutamate ligase(ADP-forming), EC 6.3.2.9
   UDP-N-acetylmuramoyl-L-alanine + ATP + D-Glutamate => UDP-N-acetylmuramoyl-L-alanyl-D-glutamate + ADP + Phosphate + H+  (cytosol)
   Genes: acac:EYQ97_04800

3. Glutamate Racemase, EC 5.1.1.3
   L-Glutamate <=> D-Glutamate  (cytosol)
   Genes: acac:EYQ97_14535